One subsystem of Model Exported from COBRA Toolbox (emilpaulitz/PCM), a genome-scale metabolic model of an organism or community that the file does not name: 1506 reactions and 120 genes (part 31 of 44).

reaction | equation | compartment | EC | gene rule | PMID
photosystem II | 2 H2O, water [chloroplast] + 4 H+, proton [chloroplast] + 4 Photon [chloroplast] + 2 Plastoquinone-9 [chloroplast] + 0.00586738 prot_G00210 [chloroplast] + 0.00847227 prot_G00221 [chloroplast] + 0.0043989 prot_G00256 [chloroplast] + 0.00851752 prot_G00338 [chloroplast] + 0.00354605 prot_G00504 [chloroplast] + 0.00411388 prot_G00621 [chloroplast] + 0.00334461 prot_G00713 [chloroplast] + 0.0106049 prot_G00799 [chloroplast] + 0.00747528 prot_G01071 [chloroplast] + 0.0170967 prot_G01548 [chloroplast] + 0.0033811 prot_G01571 [chloroplast] + 0.0118793 prot_G01573 [chloroplast] + 0.00330264 prot_G01630 [chloroplast] + 0.0254391 prot_G01638 [chloroplast] + 0.0112498 prot_G01666 [chloroplast] + 0.00150243 prot_P56781 [chloroplast] + 0.0025454 prot_P56782 [chloroplast] + 0.00239724 prot_P56790 [chloroplast] + 0.00163125 prot_P60129 [chloroplast] + 0.00139477 prot_P61839 [chloroplast] + 0.00161446 prot_P62095 [chloroplast] + 0.00152104 prot_P62100 [chloroplast] + 0.00138054 prot_P62109 [chloroplast] + 0.00172321 prot_P62113 [chloroplast] => O2, oxygen [chloroplast] + 4 H+, proton [thylakoidLumen] + 2 Plastoquinol-9 [chloroplast] | several | 1.10.3.9 | ATIshikawa_CG10200 and ATIshikawa_CG10250 and ATIshikawa_CG10440 and ATIshikawa_CG11170 and ATIshikawa_CG11460 and ATIshikawa_CG11470 and ATIshikawa_1G15610 and ATIshikawa_1G42930 and ATIshikawa_1G60460 and ATIshikawa_1G71010 and ATIshikawa_2G14360 and ATIshikawa_2G29790 and ATIshikawa_3G30240 and ATIshikawa_3G46160 and ATIshikawa_4G14180 and AtCg00070 and AtCg00080 and AtCg00220 and AtCg00300 and AtCg00550 and AtCg00560 and AtCg00570 and AtCg00690 and AtCg00700 | -
photosystem II | 2 H2O, water [chloroplast] + 4 H+, proton [chloroplast] + 4 Photon [chloroplast] + 2 Plastoquinone-9 [chloroplast] + 0.00586738 prot_G00210 [chloroplast] + 0.00847227 prot_G00221 [chloroplast] + 0.0043989 prot_G00256 [chloroplast] + 0.00851752 prot_G00338 [chloroplast] + 0.00354605 prot_G00504 [chloroplast] + 0.00411388 prot_G00621 [chloroplast] + 0.00334461 prot_G00713 [chloroplast] + 0.0106049 prot_G00799 [chloroplast] + 0.00747528 prot_G01071 [chloroplast] + 0.0263364 prot_G01553 [chloroplast] + 0.00330264 prot_G01630 [chloroplast] + 0.0170967 prot_G01661 [chloroplast] + 0.0112498 prot_G01666 [chloroplast] + 0.0118793 prot_G01703 [chloroplast] + 0.0033811 prot_G01706 [chloroplast] + 0.00150243 prot_P56781 [chloroplast] + 0.0025454 prot_P56782 [chloroplast] + 0.00239724 prot_P56790 [chloroplast] + 0.00163125 prot_P60129 [chloroplast] + 0.00139477 prot_P61839 [chloroplast] + 0.00161446 prot_P62095 [chloroplast] + 0.00152104 prot_P62100 [chloroplast] + 0.00138054 prot_P62109 [chloroplast] + 0.00172321 prot_P62113 [chloroplast] => O2, oxygen [chloroplast] + 4 H+, proton [thylakoidLumen] + 2 Plastoquinol-9 [chloroplast] | several | 1.10.3.9 | ATIshikawa_CG10140 and ATIshikawa_CG10200 and ATIshikawa_CG10790 and ATIshikawa_CG11170 and ATIshikawa_CG11340 and ATIshikawa_CG11350 and ATIshikawa_1G15610 and ATIshikawa_1G42930 and ATIshikawa_1G60460 and ATIshikawa_1G71010 and ATIshikawa_2G14360 and ATIshikawa_2G29790 and ATIshikawa_3G30240 and ATIshikawa_3G46160 and ATIshikawa_4G14180 and AtCg00070 and AtCg00080 and AtCg00220 and AtCg00300 and AtCg00550 and AtCg00560 and AtCg00570 and AtCg00690 and AtCg00700 | -
photosystem II | 2 H2O, water [chloroplast] + 4 H+, proton [chloroplast] + 4 Photon [chloroplast] + 2 Plastoquinone-9 [chloroplast] + 0.00586738 prot_G00210 [chloroplast] + 0.00847227 prot_G00221 [chloroplast] + 0.0043989 prot_G00256 [chloroplast] + 0.00851752 prot_G00338 [chloroplast] + 0.00354605 prot_G00504 [chloroplast] + 0.00411388 prot_G00621 [chloroplast] + 0.00334461 prot_G00713 [chloroplast] + 0.0106049 prot_G00799 [chloroplast] + 0.00747528 prot_G01071 [chloroplast] + 0.0170967 prot_G01548 [chloroplast] + 0.0263364 prot_G01553 [chloroplast] + 0.0118793 prot_G01577 [chloroplast] + 0.00330264 prot_G01630 [chloroplast] + 0.0112498 prot_G01666 [chloroplast] + 0.0033811 prot_G01706 [chloroplast] + 0.00150243 prot_P56781 [chloroplast] + 0.0025454 prot_P56782 [chloroplast] + 0.00239724 prot_P56790 [chloroplast] + 0.00163125 prot_P60129 [chloroplast] + 0.00139477 prot_P61839 [chloroplast] + 0.00161446 prot_P62095 [chloroplast] + 0.00152104 prot_P62100 [chloroplast] + 0.00138054 prot_P62109 [chloroplast] + 0.00172321 prot_P62113 [chloroplast] => O2, oxygen [chloroplast] + 4 H+, proton [thylakoidLumen] + 2 Plastoquinol-9 [chloroplast] | several | 1.10.3.9 | ATIshikawa_CG10010 and ATIshikawa_CG10200 and ATIshikawa_CG10790 and ATIshikawa_CG11170 and ATIshikawa_CG11350 and ATIshikawa_CG11460 and ATIshikawa_1G15610 and ATIshikawa_1G42930 and ATIshikawa_1G60460 and ATIshikawa_1G71010 and ATIshikawa_2G14360 and ATIshikawa_2G29790 and ATIshikawa_3G30240 and ATIshikawa_3G46160 and ATIshikawa_4G14180 and AtCg00070 and AtCg00080 and AtCg00220 and AtCg00300 and AtCg00550 and AtCg00560 and AtCg00570 and AtCg00690 and AtCg00700 | -
photosystem II | 2 H2O, water [chloroplast] + 4 H+, proton [chloroplast] + 4 Photon [chloroplast] + 2 Plastoquinone-9 [chloroplast] + 0.00586738 prot_G00210 [chloroplast] + 0.00847227 prot_G00221 [chloroplast] + 0.0043989 prot_G00256 [chloroplast] + 0.00851752 prot_G00338 [chloroplast] + 0.00354605 prot_G00504 [chloroplast] + 0.00411388 prot_G00621 [chloroplast] + 0.00334461 prot_G00713 [chloroplast] + 0.0106049 prot_G00799 [chloroplast] + 0.00747528 prot_G01071 [chloroplast] + 0.0263364 prot_G01553 [chloroplast] + 0.0033811 prot_G01571 [chloroplast] + 0.0118793 prot_G01577 [chloroplast] + 0.00330264 prot_G01630 [chloroplast] + 0.0170967 prot_G01661 [chloroplast] + 0.0112498 prot_G01666 [chloroplast] + 0.00150243 prot_P56781 [chloroplast] + 0.0025454 prot_P56782 [chloroplast] + 0.00239724 prot_P56790 [chloroplast] + 0.00163125 prot_P60129 [chloroplast] + 0.00139477 prot_P61839 [chloroplast] + 0.00161446 prot_P62095 [chloroplast] + 0.00152104 prot_P62100 [chloroplast] + 0.00138054 prot_P62109 [chloroplast] + 0.00172321 prot_P62113 [chloroplast] => O2, oxygen [chloroplast] + 4 H+, proton [thylakoidLumen] + 2 Plastoquinol-9 [chloroplast] | several | 1.10.3.9 | ATIshikawa_CG10010 and ATIshikawa_CG10200 and ATIshikawa_CG10790 and ATIshikawa_CG11170 and ATIshikawa_CG11340 and ATIshikawa_CG11470 and ATIshikawa_1G15610 and ATIshikawa_1G42930 and ATIshikawa_1G60460 and ATIshikawa_1G71010 and ATIshikawa_2G14360 and ATIshikawa_2G29790 and ATIshikawa_3G30240 and ATIshikawa_3G46160 and ATIshikawa_4G14180 and AtCg00070 and AtCg00080 and AtCg00220 and AtCg00300 and AtCg00550 and AtCg00560 and AtCg00570 and AtCg00690 and AtCg00700 | -
photosystem II | 2 H2O, water [chloroplast] + 4 H+, proton [chloroplast] + 4 Photon [chloroplast] + 2 Plastoquinone-9 [chloroplast] + 0.00586738 prot_G00210 [chloroplast] + 0.00847227 prot_G00221 [chloroplast] + 0.0043989 prot_G00256 [chloroplast] + 0.00851752 prot_G00338 [chloroplast] + 0.00354605 prot_G00504 [chloroplast] + 0.00411388 prot_G00621 [chloroplast] + 0.00334461 prot_G00713 [chloroplast] + 0.0106049 prot_G00799 [chloroplast] + 0.00747528 prot_G01071 [chloroplast] + 0.0170967 prot_G01548 [chloroplast] + 0.00330264 prot_G01630 [chloroplast] + 0.0254697 prot_G01643 [chloroplast] + 0.0112498 prot_G01666 [chloroplast] + 0.0118793 prot_G01703 [chloroplast] + 0.0033811 prot_G01706 [chloroplast] + 0.00150243 prot_P56781 [chloroplast] + 0.0025454 prot_P56782 [chloroplast] + 0.00239724 prot_P56790 [chloroplast] + 0.00163125 prot_P60129 [chloroplast] + 0.00139477 prot_P61839 [chloroplast] + 0.00161446 prot_P62095 [chloroplast] + 0.00152104 prot_P62100 [chloroplast] + 0.00138054 prot_P62109 [chloroplast] + 0.00172321 prot_P62113 [chloroplast] => O2, oxygen [chloroplast] + 4 H+, proton [thylakoidLumen] + 2 Plastoquinol-9 [chloroplast] | several | 1.10.3.9 | ATIshikawa_CG10140 and ATIshikawa_CG10200 and ATIshikawa_CG10640 and ATIshikawa_CG11170 and ATIshikawa_CG11350 and ATIshikawa_CG11460 and ATIshikawa_1G15610 and ATIshikawa_1G42930 and ATIshikawa_1G60460 and ATIshikawa_1G71010 and ATIshikawa_2G14360 and ATIshikawa_2G29790 and ATIshikawa_3G30240 and ATIshikawa_3G46160 and ATIshikawa_4G14180 and AtCg00070 and AtCg00080 and AtCg00220 and AtCg00300 and AtCg00550 and AtCg00560 and AtCg00570 and AtCg00690 and AtCg00700 | -
photosystem II | 2 H2O, water [chloroplast] + 4 H+, proton [chloroplast] + 4 Photon [chloroplast] + 2 Plastoquinone-9 [chloroplast] + 0.00586738 prot_G00210 [chloroplast] + 0.00847227 prot_G00221 [chloroplast] + 0.0043989 prot_G00256 [chloroplast] + 0.00851752 prot_G00338 [chloroplast] + 0.00354605 prot_G00504 [chloroplast] + 0.00411388 prot_G00621 [chloroplast] + 0.00334461 prot_G00713 [chloroplast] + 0.0106049 prot_G00799 [chloroplast] + 0.00747528 prot_G01071 [chloroplast] + 0.0033811 prot_G01571 [chloroplast] + 0.00330264 prot_G01630 [chloroplast] + 0.0254697 prot_G01643 [chloroplast] + 0.0170967 prot_G01661 [chloroplast] + 0.0112498 prot_G01666 [chloroplast] + 0.0118793 prot_G01703 [chloroplast] + 0.00150243 prot_P56781 [chloroplast] + 0.0025454 prot_P56782 [chloroplast] + 0.00239724 prot_P56790 [chloroplast] + 0.00163125 prot_P60129 [chloroplast] + 0.00139477 prot_P61839 [chloroplast] + 0.00161446 prot_P62095 [chloroplast] + 0.00152104 prot_P62100 [chloroplast] + 0.00138054 prot_P62109 [chloroplast] + 0.00172321 prot_P62113 [chloroplast] => O2, oxygen [chloroplast] + 4 H+, proton [thylakoidLumen] + 2 Plastoquinol-9 [chloroplast] | several | 1.10.3.9 | ATIshikawa_CG10140 and ATIshikawa_CG10200 and ATIshikawa_CG10640 and ATIshikawa_CG11170 and ATIshikawa_CG11340 and ATIshikawa_CG11470 and ATIshikawa_1G15610 and ATIshikawa_1G42930 and ATIshikawa_1G60460 and ATIshikawa_1G71010 and ATIshikawa_2G14360 and ATIshikawa_2G29790 and ATIshikawa_3G30240 and ATIshikawa_3G46160 and ATIshikawa_4G14180 and AtCg00070 and AtCg00080 and AtCg00220 and AtCg00300 and AtCg00550 and AtCg00560 and AtCg00570 and AtCg00690 and AtCg00700 | -
photosystem II | 2 H2O, water [chloroplast] + 4 H+, proton [chloroplast] + 4 Photon [chloroplast] + 2 Plastoquinone-9 [chloroplast] + 0.00586738 prot_G00210 [chloroplast] + 0.00847227 prot_G00221 [chloroplast] + 0.0043989 prot_G00256 [chloroplast] + 0.00851752 prot_G00338 [chloroplast] + 0.00354605 prot_G00504 [chloroplast] + 0.00411388 prot_G00621 [chloroplast] + 0.00334461 prot_G00713 [chloroplast] + 0.0106049 prot_G00799 [chloroplast] + 0.00747528 prot_G01071 [chloroplast] + 0.0118793 prot_G01573 [chloroplast] + 0.00330264 prot_G01630 [chloroplast] + 0.0254697 prot_G01643 [chloroplast] + 0.0170967 prot_G01661 [chloroplast] + 0.0112498 prot_G01666 [chloroplast] + 0.0033811 prot_G01706 [chloroplast] + 0.00150243 prot_P56781 [chloroplast] + 0.0025454 prot_P56782 [chloroplast] + 0.00239724 prot_P56790 [chloroplast] + 0.00163125 prot_P60129 [chloroplast] + 0.00139477 prot_P61839 [chloroplast] + 0.00161446 prot_P62095 [chloroplast] + 0.00152104 prot_P62100 [chloroplast] + 0.00138054 prot_P62109 [chloroplast] + 0.00172321 prot_P62113 [chloroplast] => O2, oxygen [chloroplast] + 4 H+, proton [thylakoidLumen] + 2 Plastoquinol-9 [chloroplast] | several | 1.10.3.9 | ATIshikawa_CG10200 and ATIshikawa_CG10250 and ATIshikawa_CG10640 and ATIshikawa_CG11170 and ATIshikawa_CG11340 and ATIshikawa_CG11350 and ATIshikawa_1G15610 and ATIshikawa_1G42930 and ATIshikawa_1G60460 and ATIshikawa_1G71010 and ATIshikawa_2G14360 and ATIshikawa_2G29790 and ATIshikawa_3G30240 and ATIshikawa_3G46160 and ATIshikawa_4G14180 and AtCg00070 and AtCg00080 and AtCg00220 and AtCg00300 and AtCg00550 and AtCg00560 and AtCg00570 and AtCg00690 and AtCg00700 | -
photosystem II | 2 H2O, water [chloroplast] + 4 H+, proton [chloroplast] + 4 Photon [chloroplast] + 2 Plastoquinone-9 [chloroplast] + 0.00586738 prot_G00210 [chloroplast] + 0.00847227 prot_G00221 [chloroplast] + 0.0043989 prot_G00256 [chloroplast] + 0.00851752 prot_G00338 [chloroplast] + 0.00354605 prot_G00504 [chloroplast] + 0.00411388 prot_G00621 [chloroplast] + 0.00334461 prot_G00713 [chloroplast] + 0.0106049 prot_G00799 [chloroplast] + 0.00747528 prot_G01071 [chloroplast] + 0.0170967 prot_G01548 [chloroplast] + 0.0263364 prot_G01553 [chloroplast] + 0.0033811 prot_G01624 [chloroplast] + 0.00330264 prot_G01630 [chloroplast] + 0.0112498 prot_G01666 [chloroplast] + 0.0118793 prot_G01703 [chloroplast] + 0.00150243 prot_P56781 [chloroplast] + 0.0025454 prot_P56782 [chloroplast] + 0.00239724 prot_P56790 [chloroplast] + 0.00163125 prot_P60129 [chloroplast] + 0.00139477 prot_P61839 [chloroplast] + 0.00161446 prot_P62095 [chloroplast] + 0.00152104 prot_P62100 [chloroplast] + 0.00138054 prot_P62109 [chloroplast] + 0.00172321 prot_P62113 [chloroplast] => O2, oxygen [chloroplast] + 4 H+, proton [thylakoidLumen] + 2 Plastoquinol-9 [chloroplast] | several | 1.10.3.9 | ATIshikawa_CG10140 and ATIshikawa_CG10200 and ATIshikawa_CG10790 and ATIshikawa_CG11170 and ATIshikawa_CG11190 and ATIshikawa_CG11460 and ATIshikawa_1G15610 and ATIshikawa_1G42930 and ATIshikawa_1G60460 and ATIshikawa_1G71010 and ATIshikawa_2G14360 and ATIshikawa_2G29790 and ATIshikawa_3G30240 and ATIshikawa_3G46160 and ATIshikawa_4G14180 and AtCg00070 and AtCg00080 and AtCg00220 and AtCg00300 and AtCg00550 and AtCg00560 and AtCg00570 and AtCg00690 and AtCg00700 | -
photosystem II | 2 H2O, water [chloroplast] + 4 H+, proton [chloroplast] + 4 Photon [chloroplast] + 2 Plastoquinone-9 [chloroplast] + 0.00586738 prot_G00210 [chloroplast] + 0.00847227 prot_G00221 [chloroplast] + 0.0043989 prot_G00256 [chloroplast] + 0.00851752 prot_G00338 [chloroplast] + 0.00354605 prot_G00504 [chloroplast] + 0.00411388 prot_G00621 [chloroplast] + 0.00334461 prot_G00713 [chloroplast] + 0.0106049 prot_G00799 [chloroplast] + 0.00747528 prot_G01071 [chloroplast] + 0.0263364 prot_G01553 [chloroplast] + 0.0033811 prot_G01571 [chloroplast] + 0.00330264 prot_G01630 [chloroplast] + 0.0112498 prot_G01666 [chloroplast] + 0.0170967 prot_G01700 [chloroplast] + 0.0118793 prot_G01703 [chloroplast] + 0.00150243 prot_P56781 [chloroplast] + 0.0025454 prot_P56782 [chloroplast] + 0.00239724 prot_P56790 [chloroplast] + 0.00163125 prot_P60129 [chloroplast] + 0.00139477 prot_P61839 [chloroplast] + 0.00161446 prot_P62095 [chloroplast] + 0.00152104 prot_P62100 [chloroplast] + 0.00138054 prot_P62109 [chloroplast] + 0.00172321 prot_P62113 [chloroplast] => O2, oxygen [chloroplast] + 4 H+, proton [thylakoidLumen] + 2 Plastoquinol-9 [chloroplast] | several | 1.10.3.9 | ATIshikawa_CG10140 and ATIshikawa_CG10200 and ATIshikawa_CG10790 and ATIshikawa_CG11170 and ATIshikawa_CG11180 and ATIshikawa_CG11470 and ATIshikawa_1G15610 and ATIshikawa_1G42930 and ATIshikawa_1G60460 and ATIshikawa_1G71010 and ATIshikawa_2G14360 and ATIshikawa_2G29790 and ATIshikawa_3G30240 and ATIshikawa_3G46160 and ATIshikawa_4G14180 and AtCg00070 and AtCg00080 and AtCg00220 and AtCg00300 and AtCg00550 and AtCg00560 and AtCg00570 and AtCg00690 and AtCg00700 | -
photosystem II | 2 H2O, water [chloroplast] + 4 H+, proton [chloroplast] + 4 Photon [chloroplast] + 2 Plastoquinone-9 [chloroplast] + 0.00586738 prot_G00210 [chloroplast] + 0.00847227 prot_G00221 [chloroplast] + 0.0043989 prot_G00256 [chloroplast] + 0.00851752 prot_G00338 [chloroplast] + 0.00354605 prot_G00504 [chloroplast] + 0.00411388 prot_G00621 [chloroplast] + 0.00334461 prot_G00713 [chloroplast] + 0.00721216 prot_G01132 [chloroplast] + 0.0106338 prot_G01526 [chloroplast] + 0.0118793 prot_G01573 [chloroplast] + 0.00330264 prot_G01630 [chloroplast] + 0.0254697 prot_G01643 [chloroplast] + 0.0112498 prot_G01666 [chloroplast] + 0.0170967 prot_G01700 [chloroplast] + 0.0033811 prot_G01706 [chloroplast] + 0.00150243 prot_P56781 [chloroplast] + 0.0025454 prot_P56782 [chloroplast] + 0.00239724 prot_P56790 [chloroplast] + 0.00163125 prot_P60129 [chloroplast] + 0.00139477 prot_P61839 [chloroplast] + 0.00161446 prot_P62095 [chloroplast] + 0.00152104 prot_P62100 [chloroplast] + 0.00138054 prot_P62109 [chloroplast] + 0.00172321 prot_P62113 [chloroplast] => O2, oxygen [chloroplast] + 4 H+, proton [thylakoidLumen] + 2 Plastoquinol-9 [chloroplast] | several | 1.10.3.9 | ATIshikawa_CG10200 and ATIshikawa_CG10250 and ATIshikawa_CG10640 and ATIshikawa_CG11170 and ATIshikawa_CG11180 and ATIshikawa_CG11350 and ATIshikawa_1G15610 and ATIshikawa_1G42930 and ATIshikawa_1G60460 and ATIshikawa_1G71010 and ATIshikawa_2G14360 and ATIshikawa_2G29790 and ATIshikawa_3G30240 and ATIshikawa_4G28850 and ATIshikawa_5G64990 and AtCg00070 and AtCg00080 and AtCg00220 and AtCg00300 and AtCg00550 and AtCg00560 and AtCg00570 and AtCg00690 and AtCg00700 | -
photosystem II | 2 H2O, water [chloroplast] + 4 H+, proton [chloroplast] + 4 Photon [chloroplast] + 2 Plastoquinone-9 [chloroplast] + 0.00586738 prot_G00210 [chloroplast] + 0.00847227 prot_G00221 [chloroplast] + 0.0043989 prot_G00256 [chloroplast] + 0.00851752 prot_G00338 [chloroplast] + 0.00354605 prot_G00504 [chloroplast] + 0.00411388 prot_G00621 [chloroplast] + 0.00334461 prot_G00713 [chloroplast] + 0.0106049 prot_G00799 [chloroplast] + 0.00747528 prot_G01071 [chloroplast] + 0.0170967 prot_G01548 [chloroplast] + 0.0033811 prot_G01571 [chloroplast] + 0.00330264 prot_G01630 [chloroplast] + 0.0112498 prot_G01666 [chloroplast] + 0.0118793 prot_G01703 [chloroplast] + 0.0254697 prot_G01707 [chloroplast] + 0.00150243 prot_P56781 [chloroplast] + 0.0025454 prot_P56782 [chloroplast] + 0.00239724 prot_P56790 [chloroplast] + 0.00163125 prot_P60129 [chloroplast] + 0.00139477 prot_P61839 [chloroplast] + 0.00161446 prot_P62095 [chloroplast] + 0.00152104 prot_P62100 [chloroplast] + 0.00138054 prot_P62109 [chloroplast] + 0.00172321 prot_P62113 [chloroplast] => O2, oxygen [chloroplast] + 4 H+, proton [thylakoidLumen] + 2 Plastoquinol-9 [chloroplast] | several | 1.10.3.9 | ATIshikawa_CG10140 and ATIshikawa_CG10200 and ATIshikawa_CG10510 and ATIshikawa_CG11170 and ATIshikawa_CG11460 and ATIshikawa_CG11470 and ATIshikawa_1G15610 and ATIshikawa_1G42930 and ATIshikawa_1G60460 and ATIshikawa_1G71010 and ATIshikawa_2G14360 and ATIshikawa_2G29790 and ATIshikawa_3G30240 and ATIshikawa_3G46160 and ATIshikawa_4G14180 and AtCg00070 and AtCg00080 and AtCg00220 and AtCg00300 and AtCg00550 and AtCg00560 and AtCg00570 and AtCg00690 and AtCg00700 | -
photosystem II | 2 H2O, water [chloroplast] + 4 H+, proton [chloroplast] + 4 Photon [chloroplast] + 2 Plastoquinone-9 [chloroplast] + 0.00586738 prot_G00210 [chloroplast] + 0.00847227 prot_G00221 [chloroplast] + 0.0043989 prot_G00256 [chloroplast] + 0.00851752 prot_G00338 [chloroplast] + 0.00354605 prot_G00504 [chloroplast] + 0.00411388 prot_G00621 [chloroplast] + 0.00334461 prot_G00713 [chloroplast] + 0.0106049 prot_G00799 [chloroplast] + 0.00747528 prot_G01071 [chloroplast] + 0.0170967 prot_G01548 [chloroplast] + 0.0033811 prot_G01571 [chloroplast] + 0.0118793 prot_G01577 [chloroplast] + 0.00330264 prot_G01630 [chloroplast] + 0.0254697 prot_G01643 [chloroplast] + 0.0112498 prot_G01666 [chloroplast] + 0.00150243 prot_P56781 [chloroplast] + 0.0025454 prot_P56782 [chloroplast] + 0.00239724 prot_P56790 [chloroplast] + 0.00163125 prot_P60129 [chloroplast] + 0.00139477 prot_P61839 [chloroplast] + 0.00161446 prot_P62095 [chloroplast] + 0.00152104 prot_P62100 [chloroplast] + 0.00138054 prot_P62109 [chloroplast] + 0.00172321 prot_P62113 [chloroplast] => O2, oxygen [chloroplast] + 4 H+, proton [thylakoidLumen] + 2 Plastoquinol-9 [chloroplast] | several | 1.10.3.9 | ATIshikawa_CG10010 and ATIshikawa_CG10200 and ATIshikawa_CG10640 and ATIshikawa_CG11170 and ATIshikawa_CG11460 and ATIshikawa_CG11470 and ATIshikawa_1G15610 and ATIshikawa_1G42930 and ATIshikawa_1G60460 and ATIshikawa_1G71010 and ATIshikawa_2G14360 and ATIshikawa_2G29790 and ATIshikawa_3G30240 and ATIshikawa_3G46160 and ATIshikawa_4G14180 and AtCg00070 and AtCg00080 and AtCg00220 and AtCg00300 and AtCg00550 and AtCg00560 and AtCg00570 and AtCg00690 and AtCg00700 | -
photosystem II | 2 H2O, water [chloroplast] + 4 H+, proton [chloroplast] + 4 Photon [chloroplast] + 2 Plastoquinone-9 [chloroplast] + 0.00586738 prot_G00210 [chloroplast] + 0.00847227 prot_G00221 [chloroplast] + 0.0043989 prot_G00256 [chloroplast] + 0.00851752 prot_G00338 [chloroplast] + 0.00354605 prot_G00504 [chloroplast] + 0.00411388 prot_G00621 [chloroplast] + 0.00334461 prot_G00713 [chloroplast] + 0.0106049 prot_G00799 [chloroplast] + 0.00747528 prot_G01071 [chloroplast] + 0.0263364 prot_G01553 [chloroplast] + 0.0118793 prot_G01573 [chloroplast] + 0.0033811 prot_G01624 [chloroplast] + 0.00330264 prot_G01630 [chloroplast] + 0.0170967 prot_G01661 [chloroplast] + 0.0112498 prot_G01666 [chloroplast] + 0.00150243 prot_P56781 [chloroplast] + 0.0025454 prot_P56782 [chloroplast] + 0.00239724 prot_P56790 [chloroplast] + 0.00163125 prot_P60129 [chloroplast] + 0.00139477 prot_P61839 [chloroplast] + 0.00161446 prot_P62095 [chloroplast] + 0.00152104 prot_P62100 [chloroplast] + 0.00138054 prot_P62109 [chloroplast] + 0.00172321 prot_P62113 [chloroplast] => O2, oxygen [chloroplast] + 4 H+, proton [thylakoidLumen] + 2 Plastoquinol-9 [chloroplast] | several | 1.10.3.9 | ATIshikawa_CG10200 and ATIshikawa_CG10250 and ATIshikawa_CG10790 and ATIshikawa_CG11170 and ATIshikawa_CG11190 and ATIshikawa_CG11340 and ATIshikawa_1G15610 and ATIshikawa_1G42930 and ATIshikawa_1G60460 and ATIshikawa_1G71010 and ATIshikawa_2G14360 and ATIshikawa_2G29790 and ATIshikawa_3G30240 and ATIshikawa_3G46160 and ATIshikawa_4G14180 and AtCg00070 and AtCg00080 and AtCg00220 and AtCg00300 and AtCg00550 and AtCg00560 and AtCg00570 and AtCg00690 and AtCg00700 | -
photosystem II | 2 H2O, water [chloroplast] + 4 H+, proton [chloroplast] + 4 Photon [chloroplast] + 2 Plastoquinone-9 [chloroplast] + 0.00586738 prot_G00210 [chloroplast] + 0.00847227 prot_G00221 [chloroplast] + 0.0043989 prot_G00256 [chloroplast] + 0.00851752 prot_G00338 [chloroplast] + 0.00354605 prot_G00504 [chloroplast] + 0.00411388 prot_G00621 [chloroplast] + 0.00334461 prot_G00713 [chloroplast] + 0.0106049 prot_G00799 [chloroplast] + 0.00747528 prot_G01071 [chloroplast] + 0.0263364 prot_G01553 [chloroplast] + 0.0118793 prot_G01573 [chloroplast] + 0.00330264 prot_G01630 [chloroplast] + 0.0112498 prot_G01666 [chloroplast] + 0.0170967 prot_G01700 [chloroplast] + 0.0033811 prot_G01706 [chloroplast] + 0.00150243 prot_P56781 [chloroplast] + 0.0025454 prot_P56782 [chloroplast] + 0.00239724 prot_P56790 [chloroplast] + 0.00163125 prot_P60129 [chloroplast] + 0.00139477 prot_P61839 [chloroplast] + 0.00161446 prot_P62095 [chloroplast] + 0.00152104 prot_P62100 [chloroplast] + 0.00138054 prot_P62109 [chloroplast] + 0.00172321 prot_P62113 [chloroplast] => O2, oxygen [chloroplast] + 4 H+, proton [thylakoidLumen] + 2 Plastoquinol-9 [chloroplast] | several | 1.10.3.9 | ATIshikawa_CG10200 and ATIshikawa_CG10250 and ATIshikawa_CG10790 and ATIshikawa_CG11170 and ATIshikawa_CG11180 and ATIshikawa_CG11350 and ATIshikawa_1G15610 and ATIshikawa_1G42930 and ATIshikawa_1G60460 and ATIshikawa_1G71010 and ATIshikawa_2G14360 and ATIshikawa_2G29790 and ATIshikawa_3G30240 and ATIshikawa_3G46160 and ATIshikawa_4G14180 and AtCg00070 and AtCg00080 and AtCg00220 and AtCg00300 and AtCg00550 and AtCg00560 and AtCg00570 and AtCg00690 and AtCg00700 | -
photosystem II | 2 H2O, water [chloroplast] + 4 H+, proton [chloroplast] + 4 Photon [chloroplast] + 2 Plastoquinone-9 [chloroplast] + 0.00586738 prot_G00210 [chloroplast] + 0.00847227 prot_G00221 [chloroplast] + 0.0043989 prot_G00256 [chloroplast] + 0.00851752 prot_G00338 [chloroplast] + 0.00354605 prot_G00504 [chloroplast] + 0.00411388 prot_G00621 [chloroplast] + 0.00334461 prot_G00713 [chloroplast] + 0.0106049 prot_G00799 [chloroplast] + 0.00747528 prot_G01071 [chloroplast] + 0.0170967 prot_G01548 [chloroplast] + 0.0118793 prot_G01573 [chloroplast] + 0.00330264 prot_G01630 [chloroplast] + 0.0112498 prot_G01666 [chloroplast] + 0.0033811 prot_G01706 [chloroplast] + 0.0254697 prot_G01707 [chloroplast] + 0.00150243 prot_P56781 [chloroplast] + 0.0025454 prot_P56782 [chloroplast] + 0.00239724 prot_P56790 [chloroplast] + 0.00163125 prot_P60129 [chloroplast] + 0.00139477 prot_P61839 [chloroplast] + 0.00161446 prot_P62095 [chloroplast] + 0.00152104 prot_P62100 [chloroplast] + 0.00138054 prot_P62109 [chloroplast] + 0.00172321 prot_P62113 [chloroplast] => O2, oxygen [chloroplast] + 4 H+, proton [thylakoidLumen] + 2 Plastoquinol-9 [chloroplast] | several | 1.10.3.9 | ATIshikawa_CG10200 and ATIshikawa_CG10250 and ATIshikawa_CG10510 and ATIshikawa_CG11170 and ATIshikawa_CG11350 and ATIshikawa_CG11460 and ATIshikawa_1G15610 and ATIshikawa_1G42930 and ATIshikawa_1G60460 and ATIshikawa_1G71010 and ATIshikawa_2G14360 and ATIshikawa_2G29790 and ATIshikawa_3G30240 and ATIshikawa_3G46160 and ATIshikawa_4G14180 and AtCg00070 and AtCg00080 and AtCg00220 and AtCg00300 and AtCg00550 and AtCg00560 and AtCg00570 and AtCg00690 and AtCg00700 | -
photosystem II | 2 H2O, water [chloroplast] + 4 H+, proton [chloroplast] + 4 Photon [chloroplast] + 2 Plastoquinone-9 [chloroplast] + 0.00586738 prot_G00210 [chloroplast] + 0.00847227 prot_G00221 [chloroplast] + 0.0043989 prot_G00256 [chloroplast] + 0.00851752 prot_G00338 [chloroplast] + 0.00354605 prot_G00504 [chloroplast] + 0.00411388 prot_G00621 [chloroplast] + 0.00334461 prot_G00713 [chloroplast] + 0.0106049 prot_G00799 [chloroplast] + 0.00747528 prot_G01071 [chloroplast] + 0.0033811 prot_G01571 [chloroplast] + 0.0118793 prot_G01573 [chloroplast] + 0.00330264 prot_G01630 [chloroplast] + 0.0170967 prot_G01661 [chloroplast] + 0.0112498 prot_G01666 [chloroplast] + 0.0254697 prot_G01707 [chloroplast] + 0.00150243 prot_P56781 [chloroplast] + 0.0025454 prot_P56782 [chloroplast] + 0.00239724 prot_P56790 [chloroplast] + 0.00163125 prot_P60129 [chloroplast] + 0.00139477 prot_P61839 [chloroplast] + 0.00161446 prot_P62095 [chloroplast] + 0.00152104 prot_P62100 [chloroplast] + 0.00138054 prot_P62109 [chloroplast] + 0.00172321 prot_P62113 [chloroplast] => O2, oxygen [chloroplast] + 4 H+, proton [thylakoidLumen] + 2 Plastoquinol-9 [chloroplast] | several | 1.10.3.9 | ATIshikawa_CG10200 and ATIshikawa_CG10250 and ATIshikawa_CG10510 and ATIshikawa_CG11170 and ATIshikawa_CG11340 and ATIshikawa_CG11470 and ATIshikawa_1G15610 and ATIshikawa_1G42930 and ATIshikawa_1G60460 and ATIshikawa_1G71010 and ATIshikawa_2G14360 and ATIshikawa_2G29790 and ATIshikawa_3G30240 and ATIshikawa_3G46160 and ATIshikawa_4G14180 and AtCg00070 and AtCg00080 and AtCg00220 and AtCg00300 and AtCg00550 and AtCg00560 and AtCg00570 and AtCg00690 and AtCg00700 | -
photosystem II | 2 H2O, water [chloroplast] + 4 H+, proton [chloroplast] + 4 Photon [chloroplast] + 2 Plastoquinone-9 [chloroplast] + 0.00586738 prot_G00210 [chloroplast] + 0.00847227 prot_G00221 [chloroplast] + 0.0043989 prot_G00256 [chloroplast] + 0.00851752 prot_G00338 [chloroplast] + 0.00354605 prot_G00504 [chloroplast] + 0.00411388 prot_G00621 [chloroplast] + 0.00334461 prot_G00713 [chloroplast] + 0.0106049 prot_G00799 [chloroplast] + 0.00747528 prot_G01071 [chloroplast] + 0.0170967 prot_G01548 [chloroplast] + 0.0118793 prot_G01573 [chloroplast] + 0.0033811 prot_G01624 [chloroplast] + 0.00330264 prot_G01630 [chloroplast] + 0.0254697 prot_G01643 [chloroplast] + 0.0112498 prot_G01666 [chloroplast] + 0.00150243 prot_P56781 [chloroplast] + 0.0025454 prot_P56782 [chloroplast] + 0.00239724 prot_P56790 [chloroplast] + 0.00163125 prot_P60129 [chloroplast] + 0.00139477 prot_P61839 [chloroplast] + 0.00161446 prot_P62095 [chloroplast] + 0.00152104 prot_P62100 [chloroplast] + 0.00138054 prot_P62109 [chloroplast] + 0.00172321 prot_P62113 [chloroplast] => O2, oxygen [chloroplast] + 4 H+, proton [thylakoidLumen] + 2 Plastoquinol-9 [chloroplast] | several | 1.10.3.9 | ATIshikawa_CG10200 and ATIshikawa_CG10250 and ATIshikawa_CG10640 and ATIshikawa_CG11170 and ATIshikawa_CG11190 and ATIshikawa_CG11460 and ATIshikawa_1G15610 and ATIshikawa_1G42930 and ATIshikawa_1G60460 and ATIshikawa_1G71010 and ATIshikawa_2G14360 and ATIshikawa_2G29790 and ATIshikawa_3G30240 and ATIshikawa_3G46160 and ATIshikawa_4G14180 and AtCg00070 and AtCg00080 and AtCg00220 and AtCg00300 and AtCg00550 and AtCg00560 and AtCg00570 and AtCg00690 and AtCg00700 | -
photosystem II | 2 H2O, water [chloroplast] + 4 H+, proton [chloroplast] + 4 Photon [chloroplast] + 2 Plastoquinone-9 [chloroplast] + 0.00586738 prot_G00210 [chloroplast] + 0.00847227 prot_G00221 [chloroplast] + 0.0043989 prot_G00256 [chloroplast] + 0.00851752 prot_G00338 [chloroplast] + 0.00354605 prot_G00504 [chloroplast] + 0.00411388 prot_G00621 [chloroplast] + 0.00334461 prot_G00713 [chloroplast] + 0.0106049 prot_G00799 [chloroplast] + 0.00747528 prot_G01071 [chloroplast] + 0.0033811 prot_G01571 [chloroplast] + 0.0118793 prot_G01573 [chloroplast] + 0.00330264 prot_G01630 [chloroplast] + 0.0254697 prot_G01643 [chloroplast] + 0.0112498 prot_G01666 [chloroplast] + 0.0170967 prot_G01700 [chloroplast] + 0.00150243 prot_P56781 [chloroplast] + 0.0025454 prot_P56782 [chloroplast] + 0.00239724 prot_P56790 [chloroplast] + 0.00163125 prot_P60129 [chloroplast] + 0.00139477 prot_P61839 [chloroplast] + 0.00161446 prot_P62095 [chloroplast] + 0.00152104 prot_P62100 [chloroplast] + 0.00138054 prot_P62109 [chloroplast] + 0.00172321 prot_P62113 [chloroplast] => O2, oxygen [chloroplast] + 4 H+, proton [thylakoidLumen] + 2 Plastoquinol-9 [chloroplast] | several | 1.10.3.9 | ATIshikawa_CG10200 and ATIshikawa_CG10250 and ATIshikawa_CG10640 and ATIshikawa_CG11170 and ATIshikawa_CG11180 and ATIshikawa_CG11470 and ATIshikawa_1G15610 and ATIshikawa_1G42930 and ATIshikawa_1G60460 and ATIshikawa_1G71010 and ATIshikawa_2G14360 and ATIshikawa_2G29790 and ATIshikawa_3G30240 and ATIshikawa_3G46160 and ATIshikawa_4G14180 and AtCg00070 and AtCg00080 and AtCg00220 and AtCg00300 and AtCg00550 and AtCg00560 and AtCg00570 and AtCg00690 and AtCg00700 | -
photosystem II | 2 H2O, water [chloroplast] + 4 H+, proton [chloroplast] + 4 Photon [chloroplast] + 2 Plastoquinone-9 [chloroplast] + 0.00586738 prot_G00210 [chloroplast] + 0.00847227 prot_G00221 [chloroplast] + 0.0043989 prot_G00256 [chloroplast] + 0.00851752 prot_G00338 [chloroplast] + 0.00354605 prot_G00504 [chloroplast] + 0.00411388 prot_G00621 [chloroplast] + 0.00334461 prot_G00713 [chloroplast] + 0.0106049 prot_G00799 [chloroplast] + 0.00747528 prot_G01071 [chloroplast] + 0.0170967 prot_G01548 [chloroplast] + 0.0033811 prot_G01571 [chloroplast] + 0.00330264 prot_G01630 [chloroplast] + 0.0254391 prot_G01638 [chloroplast] + 0.0112498 prot_G01666 [chloroplast] + 0.0118793 prot_G01703 [chloroplast] + 0.00150243 prot_P56781 [chloroplast] + 0.0025454 prot_P56782 [chloroplast] + 0.00239724 prot_P56790 [chloroplast] + 0.00163125 prot_P60129 [chloroplast] + 0.00139477 prot_P61839 [chloroplast] + 0.00161446 prot_P62095 [chloroplast] + 0.00152104 prot_P62100 [chloroplast] + 0.00138054 prot_P62109 [chloroplast] + 0.00172321 prot_P62113 [chloroplast] => O2, oxygen [chloroplast] + 4 H+, proton [thylakoidLumen] + 2 Plastoquinol-9 [chloroplast] | several | 1.10.3.9 | ATIshikawa_CG10140 and ATIshikawa_CG10200 and ATIshikawa_CG10440 and ATIshikawa_CG11170 and ATIshikawa_CG11460 and ATIshikawa_CG11470 and ATIshikawa_1G15610 and ATIshikawa_1G42930 and ATIshikawa_1G60460 and ATIshikawa_1G71010 and ATIshikawa_2G14360 and ATIshikawa_2G29790 and ATIshikawa_3G30240 and ATIshikawa_3G46160 and ATIshikawa_4G14180 and AtCg00070 and AtCg00080 and AtCg00220 and AtCg00300 and AtCg00550 and AtCg00560 and AtCg00570 and AtCg00690 and AtCg00700 | -
photosystem II | 2 H2O, water [chloroplast] + 4 H+, proton [chloroplast] + 4 Photon [chloroplast] + 2 Plastoquinone-9 [chloroplast] + 0.00586738 prot_G00210 [chloroplast] + 0.00847227 prot_G00221 [chloroplast] + 0.0043989 prot_G00256 [chloroplast] + 0.00851752 prot_G00338 [chloroplast] + 0.00354605 prot_G00504 [chloroplast] + 0.00411388 prot_G00621 [chloroplast] + 0.00334461 prot_G00713 [chloroplast] + 0.0106049 prot_G00799 [chloroplast] + 0.00747528 prot_G01071 [chloroplast] + 0.0170967 prot_G01548 [chloroplast] + 0.0118793 prot_G01573 [chloroplast] + 0.00330264 prot_G01630 [chloroplast] + 0.0254391 prot_G01638 [chloroplast] + 0.0112498 prot_G01666 [chloroplast] + 0.0033811 prot_G01706 [chloroplast] + 0.00150243 prot_P56781 [chloroplast] + 0.0025454 prot_P56782 [chloroplast] + 0.00239724 prot_P56790 [chloroplast] + 0.00163125 prot_P60129 [chloroplast] + 0.00139477 prot_P61839 [chloroplast] + 0.00161446 prot_P62095 [chloroplast] + 0.00152104 prot_P62100 [chloroplast] + 0.00138054 prot_P62109 [chloroplast] + 0.00172321 prot_P62113 [chloroplast] => O2, oxygen [chloroplast] + 4 H+, proton [thylakoidLumen] + 2 Plastoquinol-9 [chloroplast] | several | 1.10.3.9 | ATIshikawa_CG10200 and ATIshikawa_CG10250 and ATIshikawa_CG10440 and ATIshikawa_CG11170 and ATIshikawa_CG11350 and ATIshikawa_CG11460 and ATIshikawa_1G15610 and ATIshikawa_1G42930 and ATIshikawa_1G60460 and ATIshikawa_1G71010 and ATIshikawa_2G14360 and ATIshikawa_2G29790 and ATIshikawa_3G30240 and ATIshikawa_3G46160 and ATIshikawa_4G14180 and AtCg00070 and AtCg00080 and AtCg00220 and AtCg00300 and AtCg00550 and AtCg00560 and AtCg00570 and AtCg00690 and AtCg00700 | -
photosystem II | 2 H2O, water [chloroplast] + 4 H+, proton [chloroplast] + 4 Photon [chloroplast] + 2 Plastoquinone-9 [chloroplast] + 0.00586738 prot_G00210 [chloroplast] + 0.00847227 prot_G00221 [chloroplast] + 0.0043989 prot_G00256 [chloroplast] + 0.00851752 prot_G00338 [chloroplast] + 0.00354605 prot_G00504 [chloroplast] + 0.00411388 prot_G00621 [chloroplast] + 0.00334461 prot_G00713 [chloroplast] + 0.00721216 prot_G01132 [chloroplast] + 0.0106338 prot_G01526 [chloroplast] + 0.0263364 prot_G01553 [chloroplast] + 0.0118793 prot_G01573 [chloroplast] + 0.0033811 prot_G01624 [chloroplast] + 0.00330264 prot_G01630 [chloroplast] + 0.0112498 prot_G01666 [chloroplast] + 0.0170967 prot_G01700 [chloroplast] + 0.00150243 prot_P56781 [chloroplast] + 0.0025454 prot_P56782 [chloroplast] + 0.00239724 prot_P56790 [chloroplast] + 0.00163125 prot_P60129 [chloroplast] + 0.00139477 prot_P61839 [chloroplast] + 0.00161446 prot_P62095 [chloroplast] + 0.00152104 prot_P62100 [chloroplast] + 0.00138054 prot_P62109 [chloroplast] + 0.00172321 prot_P62113 [chloroplast] => O2, oxygen [chloroplast] + 4 H+, proton [thylakoidLumen] + 2 Plastoquinol-9 [chloroplast] | several | 1.10.3.9 | ATIshikawa_CG10200 and ATIshikawa_CG10250 and ATIshikawa_CG10790 and ATIshikawa_CG11170 and ATIshikawa_CG11180 and ATIshikawa_CG11190 and ATIshikawa_1G15610 and ATIshikawa_1G42930 and ATIshikawa_1G60460 and ATIshikawa_1G71010 and ATIshikawa_2G14360 and ATIshikawa_2G29790 and ATIshikawa_3G30240 and ATIshikawa_4G28850 and ATIshikawa_5G64990 and AtCg00070 and AtCg00080 and AtCg00220 and AtCg00300 and AtCg00550 and AtCg00560 and AtCg00570 and AtCg00690 and AtCg00700 | -
photosystem II | 2 H2O, water [chloroplast] + 4 H+, proton [chloroplast] + 4 Photon [chloroplast] + 2 Plastoquinone-9 [chloroplast] + 0.00586738 prot_G00210 [chloroplast] + 0.00847227 prot_G00221 [chloroplast] + 0.0043989 prot_G00256 [chloroplast] + 0.00851752 prot_G00338 [chloroplast] + 0.00354605 prot_G00504 [chloroplast] + 0.00411388 prot_G00621 [chloroplast] + 0.00334461 prot_G00713 [chloroplast] + 0.0106049 prot_G00799 [chloroplast] + 0.00747528 prot_G01071 [chloroplast] + 0.0033811 prot_G01571 [chloroplast] + 0.0118793 prot_G01573 [chloroplast] + 0.00330264 prot_G01630 [chloroplast] + 0.0254391 prot_G01638 [chloroplast] + 0.0170967 prot_G01661 [chloroplast] + 0.0112498 prot_G01666 [chloroplast] + 0.00150243 prot_P56781 [chloroplast] + 0.0025454 prot_P56782 [chloroplast] + 0.00239724 prot_P56790 [chloroplast] + 0.00163125 prot_P60129 [chloroplast] + 0.00139477 prot_P61839 [chloroplast] + 0.00161446 prot_P62095 [chloroplast] + 0.00152104 prot_P62100 [chloroplast] + 0.00138054 prot_P62109 [chloroplast] + 0.00172321 prot_P62113 [chloroplast] => O2, oxygen [chloroplast] + 4 H+, proton [thylakoidLumen] + 2 Plastoquinol-9 [chloroplast] | several | 1.10.3.9 | ATIshikawa_CG10200 and ATIshikawa_CG10250 and ATIshikawa_CG10440 and ATIshikawa_CG11170 and ATIshikawa_CG11340 and ATIshikawa_CG11470 and ATIshikawa_1G15610 and ATIshikawa_1G42930 and ATIshikawa_1G60460 and ATIshikawa_1G71010 and ATIshikawa_2G14360 and ATIshikawa_2G29790 and ATIshikawa_3G30240 and ATIshikawa_3G46160 and ATIshikawa_4G14180 and AtCg00070 and AtCg00080 and AtCg00220 and AtCg00300 and AtCg00550 and AtCg00560 and AtCg00570 and AtCg00690 and AtCg00700 | -
photosystem II | 2 H2O, water [chloroplast] + 4 H+, proton [chloroplast] + 4 Photon [chloroplast] + 2 Plastoquinone-9 [chloroplast] + 0.00586738 prot_G00210 [chloroplast] + 0.00847227 prot_G00221 [chloroplast] + 0.0043989 prot_G00256 [chloroplast] + 0.00851752 prot_G00338 [chloroplast] + 0.00354605 prot_G00504 [chloroplast] + 0.00411388 prot_G00621 [chloroplast] + 0.00334461 prot_G00713 [chloroplast] + 0.0106049 prot_G00799 [chloroplast] + 0.00747528 prot_G01071 [chloroplast] + 0.0263364 prot_G01553 [chloroplast] + 0.0118793 prot_G01577 [chloroplast] + 0.00330264 prot_G01630 [chloroplast] + 0.0170967 prot_G01661 [chloroplast] + 0.0112498 prot_G01666 [chloroplast] + 0.0033811 prot_G01706 [chloroplast] + 0.00150243 prot_P56781 [chloroplast] + 0.0025454 prot_P56782 [chloroplast] + 0.00239724 prot_P56790 [chloroplast] + 0.00163125 prot_P60129 [chloroplast] + 0.00139477 prot_P61839 [chloroplast] + 0.00161446 prot_P62095 [chloroplast] + 0.00152104 prot_P62100 [chloroplast] + 0.00138054 prot_P62109 [chloroplast] + 0.00172321 prot_P62113 [chloroplast] => O2, oxygen [chloroplast] + 4 H+, proton [thylakoidLumen] + 2 Plastoquinol-9 [chloroplast] | several | 1.10.3.9 | ATIshikawa_CG10010 and ATIshikawa_CG10200 and ATIshikawa_CG10790 and ATIshikawa_CG11170 and ATIshikawa_CG11340 and ATIshikawa_CG11350 and ATIshikawa_1G15610 and ATIshikawa_1G42930 and ATIshikawa_1G60460 and ATIshikawa_1G71010 and ATIshikawa_2G14360 and ATIshikawa_2G29790 and ATIshikawa_3G30240 and ATIshikawa_3G46160 and ATIshikawa_4G14180 and AtCg00070 and AtCg00080 and AtCg00220 and AtCg00300 and AtCg00550 and AtCg00560 and AtCg00570 and AtCg00690 and AtCg00700 | -

Subsystem: Lightreactions